Cardiolipin Biosynthesis CL(18:2(9Z,12Z)/20:4(5Z,8Z,11Z,14Z)/20:4(5Z,8Z,11Z,14Z)/20:4(5Z,8Z,11Z,14Z)) (SMP0085407, PW086425)

Organism: Caenorhabditis elegans
Category: Metabolic

Summary
Cardiolipin (CL) is an important component of the inner mitochondrial membrane where it constitutes about 20% of the total lipid composition. It is essential for the optimal function of numerous enzymes that are involved in mitochondrial energy metabolism (Wikipedia). Cardiolipin biosynthesis occurs mainly in the mitochondria, but there also exists an alternative synthesis route for CDP-diacylglycerol that takes place in the endoplasmic reticulum. This second route may supplement this pathway. All membrane-localized enzymes are coloured dark green in the image. First, dihydroxyacetone phosphate (or glycerone phosphate) from glycolysis is used by the cytosolic enzyme glycerol-3-phosphate dehydrogenase [NAD(+)] to synthesize sn-glycerol 3-phosphate. Second, the mitochondrial outer membrane enzyme glycerol-3-phosphate acyltransferase esterifies an acyl-group to the sn-1 position of sn-glycerol 3-phosphate to form 1-acyl-sn-glycerol 3-phosphate (lysophosphatidic acid or LPA). Third, the enzyme 1-acyl-sn-glycerol-3-phosphate acyltransferase converts LPA into phosphatidic acid (PA or 1,2-diacyl-sn-glycerol 3-phosphate) by esterifying an acyl-group to the sn-2 position of the glycerol backbone. PA is then transferred to the inner mitochondrial membrane to continue cardiolipin synthesis. Fourth, magnesium-dependent phosphatidate cytidylyltransferase catalyzes the conversion of PA into CDP-diacylglycerol. Fifth, CDP-diacylglycerol--glycerol-3-phosphate 3-phosphatidyltransferase synthesizes phosphatidylglycerophosphate (PGP). Sixth, phosphatidylglycerophosphatase and protein-tyrosine phosphatase dephosphorylates PGP to form phosphatidylglycerol (PG). Last, cardiolipin synthase catalyzes the synthesis of cardiolipin by transferring a phosphatidyl group from a second CDP-diacylglycerol to PG.

Reactions
1. NADH + Dihydroxyacetone phosphate + Hydrogen Ion => NAD + Glycerol 3-phosphate; catalyst: Glycerol-3-phosphate dehydrogenase [NAD(+)], cytoplasmic (gpdh-2)
2. Linoleoyl-CoA + Glycerol 3-phosphate => Coenzyme A + LPA(18:2(9Z,12Z)/0:0); catalyst: Probable glycerol-3-phosphate acyltransferase, mitochondrial (acl-6)
3. Arachidonyl-CoA + LPA(18:2(9Z,12Z)/0:0) => Coenzyme A + PA(18:2(9Z,12Z)/20:4(5Z,8Z,11Z,14Z)); catalyst: Putative 1-acyl-sn-glycerol-3-phosphate acyltransferase acl-1 (acl-1)
4. Transport: PA(18:2(9Z,12Z)/20:4(5Z,8Z,11Z,14Z)) [Mitochondrial Outer Membrane] => PA(18:2(9Z,12Z)/20:4(5Z,8Z,11Z,14Z)) [Mitochondrial Inner Membrane]
5. Cytidine triphosphate + PA(18:2(9Z,12Z)/20:4(5Z,8Z,11Z,14Z)) => CDP-DG(18:2(9Z,12Z)/20:4(5Z,8Z,11Z,14Z)) + Pyrophosphate; catalyst: Phosphatidate cytidylyltransferase (cdgs-1); EC 2.7.7.41
6. CDP-DG(18:2(9Z,12Z)/20:4(5Z,8Z,11Z,14Z)) + Glycerol 3-phosphate => Cytidine monophosphate + PGP(18:2(9Z,12Z)/20:4(5Z,8Z,11Z,14Z)); catalyst: CDP-diacylglycerol--glycerol-3-phosphate 3-phosphatidyltransferase (pgs-1); EC 2.7.8.5
7. Water + PGP(18:2(9Z,12Z)/20:4(5Z,8Z,11Z,14Z)) => PG(18:2(9Z,12Z)/20:4(5Z,8Z,11Z,14Z)) + Phosphate; catalyst: Uncharacterized protein (F13D11.3)
8. PG(18:2(9Z,12Z)/20:4(5Z,8Z,11Z,14Z)) + CDP-DG(20:4(5Z,8Z,11Z,14Z)/20:4(5Z,8Z,11Z,14Z)) => Cytidine monophosphate + CL(18:2(9Z,12Z)/20:4(5Z,8Z,11Z,14Z)/20:4(5Z,8Z,11Z,14Z)/20:4(5Z,8Z,11Z,14Z)); catalyst: Probable cardiolipin synthase (CMP-forming) (crls-1)

Linked pathways
Glycolysis via Dihydroxyacetone phosphate

Proteins
Probable glycerol-3-phosphate dehydrogenase 2 (gpdh-2, P34517); Probable cardiolipin synthase (CMP-forming) (crls-1, O01916); Uncharacterized protein (F13D11.3, Q19388); CDP-diacylglycerol--glycerol-3-phosphate 3-phosphatidyltransferase (pgs-1, Q9BL79); Phosphatidate cytidylyltransferase (cdgs-1, P53439); Putative 1-acyl-sn-glycerol-3-phosphate acyltransferase acl-1 (acl-1, Q93841); Probable glycerol-3-phosphate acyltransferase, mitochondrial (acl-6, Q22949)

Metabolites
Arachidonyl-CoA; CDP-DG(18:2(9Z,12Z)/20:4(5Z,8Z,11Z,14Z)); CDP-DG(20:4(5Z,8Z,11Z,14Z)/20:4(5Z,8Z,11Z,14Z)); CL(18:2(9Z,12Z)/20:4(5Z,8Z,11Z,14Z)/20:4(5Z,8Z,11Z,14Z)/20:4(5Z,8Z,11Z,14Z)); Coenzyme A; Cytidine monophosphate; Cytidine triphosphate; Dihydroxyacetone phosphate; Glycerol 3-phosphate; Hydrogen Ion; LPA(18:2(9Z,12Z)/0:0); Linoleoyl-CoA; NAD; NADH; PA(18:2(9Z,12Z)/20:4(5Z,8Z,11Z,14Z)); PG(18:2(9Z,12Z)/20:4(5Z,8Z,11Z,14Z)); PGP(18:2(9Z,12Z)/20:4(5Z,8Z,11Z,14Z)); Phosphate; Pyrophosphate; Water